melibiose degradation in an organism or community that the file does not name
Subsystem of output (mishakula-group/BioEMMA_article), a genome-scale metabolic model of an organism or community that the file does not name. It holds 31 reactions and 1 gene.

1. Galactosylglycerol galactohydrolase, EC 3.2.1.22
   H2O + Galactosylglycerol => Glycerol + Galactose  (cytosol)
   Genes: BJKHBEAE_01807
   KEGG R01104; MetaNetX MNXR100115

2. 3-O-alpha-D-Galactosyl-1D-myo-inositol galactohydrolase, EC 3.2.1.22
   H2O + Galactinol => Galactose + L-Inositol  (cytosol)
   Genes: BJKHBEAE_01807
   KEGG R01194, R06093; MetaNetX MNXR99984

3. Epimelibiose galactohydrolase, EC 3.2.1.22
   H2O + Epimelibiose => Galactose + D-Mannose  (cytosol)
   Genes: BJKHBEAE_01807
   KEGG R01329, R06142; MetaNetX MNXR97918

4. Melibiitol galactohydrolase, EC 3.2.1.22
   H2O + Melibiitol => Sorbitol + Galactose  (cytosol)
   Genes: BJKHBEAE_01807
   KEGG R02926; MetaNetX MNXR101463

5. D-Galactosyl-D-galactosyl-D-glucosyl-N-acylsphingosine, EC 3.2.1.22
   H2O + D-Galactosyl-D-galactosyl-D-glucosyl-N-acylsphingosine => Galactose + LacCer  (cytosol)
   Genes: BJKHBEAE_01807

6. a-galactosidase (stachyose), EC 3.2.1.22
   H2O + Stachyose => Galactose + Melitose  (cytosol)
   Genes: BJKHBEAE_01807
   KEGG R03634, R06152; MetaNetX MNXR100010

7. Raffinose galactohydrolase, EC 3.2.1.22
   H2O + Melitose => Sucrose + Galactose  (cytosol)
   Genes: BJKHBEAE_01807
   KEGG R01103, R06070; MetaNetX MNXR103419

8. Raffinose galactohydrolase, EC 3.2.1.22
   H2O + Melitose => Sucrose + beta D-Galactose  (cytosol)
   Genes: BJKHBEAE_01807

9. Raffinose galactohydrolase, EC 3.2.1.22
   H2O + Melitose => Sucrose + alpha-D-Galactose  (cytosol)
   Genes: BJKHBEAE_01807

10. alpha-galactosidase, putative / melibiase, putative / alpha-D-galactoside galactohydrolase, putative, EC 3.2.1.22
   H2O + Digalactosylceramide <=> Galactose + Cerebroside  (cytosol)
   Genes: BJKHBEAE_01807

11. alpha-galactosidase, putative / melibiase, putative / alpha-D-galactoside galactohydrolase, putative, EC 3.2.1.22
   H2O + DGDG <=> Galactose + MGDG  (cytosol)
   Genes: BJKHBEAE_01807

12. rxn03838, EC 3.2.1.22
   H2O + Manninotriose => Galactose + Melibiose  (cytosol)
   Genes: BJKHBEAE_01807
   KEGG R05549, R06096; MetaNetX MNXR101747

13. melibiose galactohydrolase, EC 3.2.1.22
   H2O + Melibiose => D-Glucose + Galactose  (cytosol)
   Genes: BJKHBEAE_01807
   KEGG R01101, R06091; MetaNetX MNXR97317

14. alpha-D-galactosidase, EC 3.2.1.22
   H2O + Melibiose => beta-D-Glucose + alpha-D-Galactose  (cytosol)
   Genes: BJKHBEAE_01807

15. melibiose galactohydrolase, EC 3.2.1.22
   H2O + Melibiose => ALPHA-D-GLUCOSE + alpha-D-Galactose  (cytosol)
   Genes: BJKHBEAE_01807

16. Digalactosylceramide galactohydrolase, EC 3.2.1.22
   H2O + Digalactosylceramide => Galactose + Cerebroside  (cytosol)
   Genes: BJKHBEAE_01807

17. Digalactosyl-diacylglycerol galactohydrolase, EC 3.2.1.22
   H2O + DGDG => Galactose + MGDG  (cytosol)
   Genes: BJKHBEAE_01807
   KEGG R04470; MetaNetX MNXR108908

18. Galactosylglycerol galactohydrolase, EC 3.2.1.22
   H2O + Galactosylglycerol => Glycerol + beta D-Galactose  (cytosol)
   Genes: BJKHBEAE_01807

19. Galactosylglycerol galactohydrolase, EC 3.2.1.22
   H2O + Galactosylglycerol => Glycerol + alpha-D-Galactose  (cytosol)
   Genes: BJKHBEAE_01807

20. 1-alpha-D-Galactosyl-myo-inositol galactohydrolase, EC 3.2.1.22
   H2O + Galactinol => L-Inositol + beta D-Galactose  (cytosol)
   Genes: BJKHBEAE_01807

21. 1-alpha-D-Galactosyl-myo-inositol galactohydrolase, EC 3.2.1.22
   H2O + Galactinol => L-Inositol + alpha-D-Galactose  (cytosol)
   Genes: BJKHBEAE_01807

22. Epimelibiose galactohydrolase, EC 3.2.1.22
   H2O + Epimelibiose => alpha-D-Galactose + ALPHA-D-MANNOSE  (cytosol)
   Genes: BJKHBEAE_01807

23. Melibiitol galactohydrolase, EC 3.2.1.22
   H2O + Melibiitol => Sorbitol + beta D-Galactose  (cytosol)
   Genes: BJKHBEAE_01807

24. Melibiitol galactohydrolase, EC 3.2.1.22
   H2O + Melibiitol => Sorbitol + alpha-D-Galactose  (cytosol)
   Genes: BJKHBEAE_01807

25. R03634, EC 3.2.1.22
   H2O + Stachyose => Melitose + beta D-Galactose  (cytosol)
   Genes: BJKHBEAE_01807

26. R03634, EC 3.2.1.22
   H2O + Stachyose => Melitose + alpha-D-Galactose  (cytosol)
   Genes: BJKHBEAE_01807

27. Digalactosylceramide galactohydrolase, EC 3.2.1.22
   H2O + Digalactosylceramide => beta D-Galactose + Cerebroside  (cytosol)
   Genes: BJKHBEAE_01807

28. Digalactosylceramide galactohydrolase, EC 3.2.1.22
   H2O + Digalactosylceramide => Cerebroside + alpha-D-Galactose  (cytosol)
   Genes: BJKHBEAE_01807

29. Digalactosyl-diacylglycerol galactohydrolase, EC 3.2.1.22
   H2O + 2,3-Di-O-acyl-1-O-(6-O-alpha-D-galactosyl-beta-D-galactosyl)-D- glycerol => beta D-Galactose + MGDG  (cytosol)
   Genes: BJKHBEAE_01807

30. Digalactosyl-diacylglycerol galactohydrolase, EC 3.2.1.22
   H2O + 2,3-Di-O-acyl-1-O-(6-O-alpha-D-galactosyl-beta-D-galactosyl)-D- glycerol => MGDG + alpha-D-Galactose  (cytosol)
   Genes: BJKHBEAE_01807

31. R05549, EC 3.2.1.22
   H2O + Manninotriose => Melibiose + alpha-D-Galactose  (cytosol)
   Genes: BJKHBEAE_01807